One subsystem of Path2Models BMID000000142281, a genome-scale metabolic model of Burkholderia cepacia GG4: 9 reactions and 10 genes.
The model assigns no subsystems; reactions are grouped by the KEGG pathway of their KEGG reaction, so a group may be only a fragment of its pathway. Arrows are two-way because the pipeline did not curate directions.

- alpha-D-glucose 6-phosphate(2-) ⇌ alpha-D-glucose 1-phosphate(2-) in the intracellular. alpha-D-Glucose 1-phosphate 1,6-phosphomutase (EC 5.4.2.10, 5.4.2.2, 5.4.2.5, 5.4.2.6, 5.4.2.8), encoded by GEM_2630.
- H(+) + diphosphate(3-) + UDP-D-glucose(2-) ⇌ H(+) + UTP (3-) + alpha-D-glucose 1-phosphate(2-) in the intracellular. UTP:alpha-D-glucose-1-phosphate uridylyltransferase (EC 2.7.7.9), encoded by GEM_1990 or GEM_4786.
- H(+) + alpha-D-glucose 6-phosphate(2-) + ADP ⇌ ATP + alpha-D-glucose in the intracellular. ATP:alpha-D-glucose 6-phosphotransferase (EC 2.7.1.1, 2.7.1.2), encoded by GEM_2566.
- H2O + alpha-D-glucose 6-phosphate(2-) ⇌ phosphate + alpha-D-glucose in the intracellular. alpha-D-Glucose 6-phosphate phosphohydrolase (EC 3.1.3.9), encoded by GEM_2566.
- D-tagatose 1,6-bisphosphate ⇌ D-glyceraldehyde 3-phosphate + glycerone phosphate in the intracellular. D-tagatose 1,6-bisphosphate D-glyceraldehyde-3-phosphate-lyase (glycerone-phosphate-forming) (EC 4.1.2.40), encoded by GEM_0837.
- pyruvate + D-glyceraldehyde 3-phosphate ⇌ 6-phosphonato-2-dehydro-3-deoxy-D-galactate(3-) in the intracellular. 2-dehydro-3-deoxy-D-galactonate-6-phosphate D-glyceraldehyde-3-phosphate-lyase (pyruvate-forming) (EC 4.1.2.21), encoded by GEM_2903.
- H(+) + ADP + 6-phosphonato-2-dehydro-3-deoxy-D-galactate(3-) ⇌ 2-dehydro-3-deoxy-D-galactonate + ATP in the intracellular. ATP:2-dehydro-3-deoxy-galactonokinase (EC 2.7.1.58), encoded by GEM_2904.
- D-galactonate ⇌ 2-dehydro-3-deoxy-D-galactonate + H2O in the intracellular. D-Galactonate hydro-lyase (EC 4.2.1.6), encoded by GEM_0771.
- UDP-D-glucose(2-) ⇌ UDP-alpha-D-galactose in the intracellular. UDP-glucose 4-epimerase (EC 5.1.3.2), encoded by GEM_2634 or GEM_2639.

Genes: GEM_2630, GEM_2566, GEM_1990, GEM_4786, GEM_0837, GEM_2903, GEM_2634, GEM_2639, GEM_2904, GEM_0771

Subsystem: Galactose metabolism